Xenobiotic tolerance in an organism or community that the file does not name
Subsystem of 947_or_mb1_mdr_rdr_dp_mb2_lib_bz_fix (JorgeAEP/JorgeEspejel_MasterThesis), a genome-scale metabolic model of an organism or community that the file does not name. It holds 9 reactions and 4 genes.
The model file names no subsystems; reactions are grouped by the subsystem or pathway that their identifiers have in BiGG, VMH, KEGG or MetaCyc, so a group may be only a fragment of its pathway.

reaction | equation | compartment | EC | gene rule | PMID
TNT nitroreductase 4 Hydroxylamino 2 6 dinitrotoluene | H+ + 2 NADPH + 2 4 6 Trinitrotoluene -> 4 Hydroxylamino 2 6 dinitrotoluene + H2O + 2 NADP+ | cytosol | - | BCAAOG_01562 | -
2 4 6 dinitrotoluene meisenheimer dihydrideTNT derived hydroxylamines condensation | 4 Hydroxylamino 2 6 dinitrotoluene + 2 4 6 trinitrotoluene Meisenheimer dihydride complex -> N N bis 3 5 dinitrotolyl amine + H2O + Nitrite | cytosol | - | none (spontaneous) | -
N N bis 3 5 dinitrotolyl  amine extrusion pump | N N bis 3 5 dinitrotolyl amine [cytosol] + H+ [periplasm] -> N N bis 3 5 dinitrotolyl amine [extracellular space] + H+ [cytosol] | several | - | BCAAOG_00442 and BCAAOG_00443 and BCAAOG_00444 | -
TNT nitroreductase 2 Hydroxylamino 4 6 dinitrotoluene | H+ + 2 NADPH + 2 4 6 Trinitrotoluene -> 2 Hydroxylamino 4 6 dinitrotoluene + H2O + 2 NADP+ | cytosol | - | BCAAOG_01562 | -
2 4 6 dinitrotoluene meisenheimer dihydrideTNT derived hydroxylamines condensation | 2 Hydroxylamino 4 6 dinitrotoluene + 2 4 6 trinitrotoluene Meisenheimer dihydride complex -> N 2 methyl 3 5 dinitrophenyl 4 methyl 3 5 dinitroaniline + H2O + Nitrite | cytosol | - | none (spontaneous) | -
N  2 methyl 3 5 dinitrophenyl  4 methyl 3 5 dinitroaniline extrusion pump | N 2 methyl 3 5 dinitrophenyl 4 methyl 3 5 dinitroaniline [cytosol] + H+ [periplasm] -> N 2 methyl 3 5 dinitrophenyl 4 methyl 3 5 dinitroaniline [extracellular space] + H+ [cytosol] | several | - | BCAAOG_00442 and BCAAOG_00443 and BCAAOG_00444 | -
TNT nitroreductase Meisenheimer monohydride complex forming | H+ + NADPH + 2 2 4 6 Trinitrotoluene -> NADP+ + 2 2 4 6 Trinitrotoluene Meisenheimer monohydride complex | cytosol | - | BCAAOG_01562 | -
TNT nitroreductase Meisenheimer dihydride complex forming | H+ + NADPH + 2 2 4 6 Trinitrotoluene Meisenheimer monohydride complex -> NADP+ + 2 2 4 6 trinitrotoluene Meisenheimer dihydride complex | cytosol | - | BCAAOG_01562 | -
2 4 6 trinitrotoluene extrusion pump | H+ [periplasm] + 2 4 6 Trinitrotoluene [cytosol] -> H+ [cytosol] + 2 4 6 Trinitrotoluene [extracellular space] | several | - | BCAAOG_00442 and BCAAOG_00443 and BCAAOG_00444 | -